One subsystem of TequiWA (maureencarey/paradigm), a genome-scale metabolic model of an organism or community that the file does not name: 4 reactions and 5 genes.
The model file names no subsystems; reactions are grouped by the subsystem or pathway that their identifiers have in BiGG, VMH, KEGG or MetaCyc, so a group may be only a fragment of its pathway.

1. Glycine Cleavage System, EC 1.8.1.4, 2.1.2.10, 1.4.4.2
   Glycine + Nicotinamide adenine dinucleotide + 5,6,7,8-Tetrahydrofolate => CO2 + 5,10-Methylenetetrahydrofolate + Nicotinamide adenine dinucleotide - reduced + Ammonium  (cytosol)
   Genes: BEWA_016060-t26_1-p1 or BEWA_029070-t26_1-p1
   Rhea 27760, 27759; KEGG R01221; MetaNetX MNXR100330

2. TetrahydrofolateL glutamate gamma ligase  ADP forming, EC 6.3.2.17
   ATP + L-Glutamate + 5,6,7,8-Tetrahydrofolate => ADP + H+ + Phosphate + Tetrahydrofolyl Glu 2  (cytosol)
   Genes: BEWA_029790-t26_1-p1 or BEWA_029820-t26_1-p1
   MetaNetX MNXR104808

3. Tetrahydrofolate aminomethyltransferase, EC 2.1.2.10
   H2O + 5,10-Methenyltetrahydrofolate => 5-Formyltetrahydrofolate + H+  (cytosol)
   Genes: BEWA_030580-t26_1-p1
   Rhea 34768, 34770; KEGG R02300; MetaNetX MNXR99614

4. Aminomethyltransferase, EC 2.1.2.10
   5-Formyltetrahydrofolate + H+ => H2O + 5,10-Methenyltetrahydrofolate  (cytosol)
   Genes: BEWA_029070-t26_1-p1
   Rhea 34768, 34770; KEGG R02300; MetaNetX MNXR99614

Subsystem: Folate Metabolism